# Sesquiterpenoid and triterpenoid biosynthesis - Zymomonas mobilis subsp. mobilis NCIMB 11163
KEGG pathway zmn00909
Organism: Zymomonas mobilis subsp. mobilis NCIMB 11163 (Prokaryotes > Bacteria > Alphaproteobacteria > Zymomonas)
Derived from the reference map by orthology, which does not show that the pathway is active here.
Class: Metabolism > Metabolism of terpenoids and polyketides

Sesquiterpenoids (C15 terpenoids) are a group of terpenoids consisting of three isoprene units. They are derive from farnesyl diphosphate (FPP) and can be cyclized to produce various skeletal structures. Sesquiterpenoid biosynthesis begins with the loss of diphosphate from FPP under the action of sesquiterpene synthesis enzymes, generating an allylic cation that is highly susceptible to intramolecular attacks. Cyclization of the farnesyl cation may take place onto either of the remaining double bonds with the result that 6-, 10-, or 11-membered rings may be formed. Many sesquiterpenoids have been isolated from plants, fungi, marine organisms, and Streptomyces species. This map shows a few examples of acyclic and cyclic sesquiterpenoids.

Reactions
* Squalene <=> Diploptene (R07322, EC 5.4.99.17). Catalysed by squalene-hopene/tetraprenyl-beta-curcumene cyclase: Za10_0420, Za10_1658.
* Squalene => Diplopterol. Squalene + H2O <=> Diplopterol (R07323, EC 4.2.1.129). Catalysed by squalene-hopene/tetraprenyl-beta-curcumene cyclase: Za10_0420, Za10_1658.
